blankName (saracardoso/Metabolic_Models): Beta oxidation of poly-unsaturated fatty acids (mitochondrial)
Organism: Homo sapiens
22 reactions and 11 genes.

- 3-oxo-10(R)-hydroxy-octadeca-(6E,8E,12Z)-trienoate + CoA => 8(R)-hydroxy-hexadeca-(4E,6E,10Z)-trienoate + acetyl-CoA in the mitochondria. MAR01174 (EC 2.3.1.16, 1.1.1.211), encoded by HADHA and HADHB and ACAA2. PMID 11356170.
- 8(R)-hydroxy-hexadeca-(4E,6E,10Z)-trienoate + O2 => 8(R)-hydroxy-hexadeca-(2E,4E,6E,10Z)-tetraenoate + H2O2 in the mitochondria. MAR01175 (EC 1.3.3.6), encoded by ACOX3 or ACOX1. PMID 11356170.
- 8(R)-hydroxy-hexadeca-(2E,4E,6E,10Z)-tetraenoate + H+ + NADPH => 8(R)-hydroxy-hexadeca-(2E,6E,10Z)-trienoate + NADP+ in the mitochondria. MAR01176 (EC 1.3.1.34), encoded by DECR1 or DECR2. PMID 11356170.
- 8(R)-hydroxy-hexadeca-(2E,6E,10Z)-trienoate + H2O => 3(S),8(R)-dihydroxy-(6E,10Z)-hexadecadienoate in the mitochondria. MAR01177 (EC 4.2.1.17), encoded by HADHA and EHHADH and ECHS1. PMID 11356170.
- 3(S),8(R)-dihydroxy-(6E,10Z)-hexadecadienoate + NAD+ => 3-oxo-8(R)-hydroxy-hexadeca-(6E,10Z)-dienoate + H+ + NADH in the mitochondria. MAR01178 (EC 1.1.1.35, 1.1.1.211), encoded by HSD17B10 and HADHA and HADH. PMID 11356170.
- 3-oxo-8(R)-hydroxy-hexadeca-(6E,10Z)-dienoate + CoA => 6(R)-hydroxy-tetradeca-(4E,8Z)-dienoate + acetyl-CoA in the mitochondria. MAR01179 (EC 2.3.1.16, 1.1.1.211), encoded by HADHA and HADHB and ACAA2. PMID 11356170.
- 6(R)-hydroxy-tetradeca-(4E,8Z)-dienoate + O2 => 6(R)-hydroxy-tetradeca-(2E,4E,8Z)-trienoate + H2O2 in the mitochondria. MAR01180 (EC 1.3.3.6), encoded by ACOX3 or ACOX1. PMID 11356170.
- 6(R)-hydroxy-tetradeca-(2E,4E,8Z)-trienoate + H+ + NADPH <=> 6(R)-hydroxy-tetradeca-(2E,8Z)-dienoate + NADP+ in the mitochondria. MAR01181 (EC 1.3.1.34), encoded by DECR1 or DECR2. PMID 11356170.
- 6(R)-hydroxy-tetradeca-(2E,8Z)-dienoate + H2O => 3(S),6(R)-dihydroxy-tetradec-(8Z)-enoate in the mitochondria. MAR01182 (EC 4.2.1.17), encoded by HADHA and EHHADH and ECHS1. PMID 11356170.
- 3(S),6(R)-dihydroxy-tetradec-(8Z)-enoate + NAD+ => 3-oxo-6(R)-hydroxy-tetradec-8-cis-enoate + H+ + NADH in the mitochondria. MAR01183 (EC 1.1.1.35, 1.1.1.211), encoded by HSD17B10 and HADHA and HADH. PMID 11356170.
- 3-oxo-6(R)-hydroxy-tetradec-8-cis-enoate + CoA => 4(R)-hydroxy-dodec-(6Z)-enoate + acetyl-CoA in the mitochondria. MAR01184 (EC 2.3.1.16, 1.1.1.211), encoded by HADHA and HADHB and ACAA2. PMID 11356170.
- 3-oxo-8(S)-hydroxy-hexadeca-(6E,10Z)-dienoate + CoA <=> 6(S)-hydroxy-tetradeca-(4E,8Z)-dienoate + acetyl-CoA in the mitochondria. MAR01221 (EC 2.3.1.16, 1.1.1.211), encoded by HADHA and HADHB and ACAA2. PMID 11356170.
- 6(S)-hydroxy-tetradeca-(4E,8Z)-dienoate + O2 => 6(S)-hydroxy-tetradeca-(2E,4E,8Z)-trienoate + H2O2 in the mitochondria. MAR01223 (EC 1.3.3.6), encoded by ACOX3 or ACOX1. PMID 11356170.
- 6(S)-hydroxy-tetradeca-(2E,4E,8Z)-trienoate + H+ + NADPH <=> 6(S)-hydroxy-tetradeca-(2E,8Z)-dienoate + NADP+ in the mitochondria. MAR01222 (EC 1.3.1.34), encoded by DECR1 or DECR2. PMID 11356170.
- 6(S)-hydroxy-tetradeca-(2E,8Z)-dienoate + H2O => 3(S),6(S)-dihydroxy-tetradec-(8Z)-enoate in the mitochondria. MAR01224 (EC 4.2.1.17), encoded by HADHA and EHHADH and ECHS1. PMID 11356170.
- 3(S),6(S)-dihydroxy-tetradec-(8Z)-enoate + NAD+ => 3-oxo-6(S)-hydroxy-tetradec-(8Z)-enoate + H+ + NADH in the mitochondria. MAR01225 (EC 1.1.1.35, 1.1.1.211), encoded by HSD17B10 and HADHA and HADH. PMID 11356170.
- 3-oxo-6(S)-hydroxy-tetradec-(8Z)-enoate + CoA => 4(S)-hydroxy-dodec-(6Z)-enoate + acetyl-CoA in the mitochondria. MAR01226 (EC 2.3.1.16, 1.1.1.211), encoded by HADHA and HADHB and ACAA2. PMID 11356170.
- 3-oxo-10(S)-hydroxy-octadeca-(6E,8E,12Z)-trienoate + CoA => 8(S)-hydroxy-hexadeca-(4E,6E,10Z)-trienoate + acetyl-CoA in the mitochondria. MAR01216 (EC 2.3.1.16, 1.1.1.211), encoded by HADHA and HADHB and ACAA2. PMID 11356170.
- 8(S)-hydroxy-hexadeca-(4E,6E,10Z)-trienoate + O2 => 8(S)-hydroxy-hexadeca-(2E,4E,6E,10Z)-tetraenoate + H2O2 in the mitochondria. MAR01217 (EC 1.3.3.6), encoded by ACOX3 or ACOX1. PMID 11356170.
- 8(S)-hydroxy-hexadeca-(2E,4E,6E,10Z)-tetraenoate + H+ + NADPH => 8(S)-hydroxy-hexadeca-(2E,6E,10Z)-trienoate + NADP+ in the mitochondria. MAR01218 (EC 1.3.1.34), encoded by DECR1 or DECR2. PMID 11356170.
- 3(S),8(S)-dihydroxy-(6E,10Z)-hexadecadienoate <=> 8(S)-hydroxy-hexadeca-(2E,6E,10Z)-trienoate + H2O in the mitochondria. MAR01219 (EC 4.2.1.17), encoded by HADHA and EHHADH and ECHS1. PMID 11356170.
- 3(S),8(S)-dihydroxy-(6E,10Z)-hexadecadienoate + NAD+ <=> 3-oxo-8(S)-hydroxy-hexadeca-(6E,10Z)-dienoate + H+ + NADH in the mitochondria. MAR01220 (EC 1.1.1.35, 1.1.1.211), encoded by HSD17B10 and HADHA and HADH. PMID 11356170.

Genes: HADHA, HADHB, ACAA2, ACOX3, ACOX1, DECR1, DECR2, EHHADH, ECHS1, HSD17B10, HADH